Inositol phosphate metabolism in Priestia megaterium NBRC 15308 = ATCC 14581
Subsystem of KBase model GCF_000832985.1, a genome-scale metabolic model of Priestia megaterium NBRC 15308 = ATCC 14581. It holds 5 reactions and 6 genes.
The model file names no subsystems; reactions are grouped by the subsystem or pathway that their identifiers have in BiGG, VMH, KEGG or MetaCyc, so a group may be only a fragment of its pathway.

reaction | equation | compartment | EC | gene rule | PMID
1D-myo-Inositol 1-phosphate phosphohydrolase | H2O + Inositol 1-phosphate -> Phosphate + L-Inositol | cytosol | 3.1.3.25 | BG04_RS18230 | -
1D-myo-Inositol 4-phosphate phosphohydrolase | H2O + Inositol 4-phosphate -> Phosphate + L-Inositol | cytosol | 3.1.3.25 | BG04_RS18230 | -
2,4,6/3,5-Pentahydroxycyclohexanone hydro-lyase | 2-Inosose -> H2O + DKDI | cytosol | 4.2.1.44 | BG04_RS03085 and BG04_RS13980 and BG04_RS16130 | -
3D-(3,5/4)-Trihydroxycyclohexane-1,2-dione acylhydrolase (decyclizing) | H2O + DKDI -> H+ + 5-Deoxy glucuronic acid | cytosol | 3.7.1.-, 3.7.1.22 | BG04_RS13975 | -
5-Deoxy-glucuranate isomerase | 5-Deoxy glucuronic acid <-> DKH | cytosol | 5.3.1.- | BG04_RS13990 | -

Genes: BG04_RS18230, BG04_RS13990, BG04_RS03085, BG04_RS13980, BG04_RS16130, BG04_RS13975